A KEGG organism pathway
Organism: Acinetobacter baumannii BJAB0715 (Prokaryotes > Bacteria > other Gammaproteobacteria > Acinetobacter)
The steps and any description are KEGG's general ones. This genome's genes are matched to them by orthology.

Genes
* BJAB0715_00329: DNA-directed RNA polymerase, beta subunit/140 kD subunit [K03043; EC 2.7.7.6]
* BJAB0715_00330: DNA-directed RNA polymerase, beta' subunit/160 kD subunit [K03046; EC 2.7.7.6]
* BJAB0715_03407: DNA-directed RNA polymerase, alpha subunit/40 kD subunit [K03040; EC 2.7.7.6]
* BJAB0715_03530: DNA-directed RNA polymerase, subunit K/omega [K03060; EC 2.7.7.6]

This pathway is RNA polymerase - Acinetobacter baumannii BJAB0715.
KEGG pathway abab03020
Class: Genetic Information Processing > Transcription
